Cardiolipin Biosynthesis CL(16:0/18:1(11Z)/20:4(5Z,8Z,11Z,14Z)/18:1(9Z)) (SMP0027189, PW028066)

Organism: Homo sapiens
Category: Metabolic

Steps
1. NADH + Dihydroxyacetone phosphate + Hydrogen Ion => NAD + Glycerol 3-phosphate; enzyme: Glycerol-3-phosphate dehydrogenase [NAD(+)], cytoplasmic (GPD1)
2. Palmityl-CoA + Glycerol 3-phosphate => Coenzyme A + LPA(16:0/0:0); enzyme: Glycerol-3-phosphate acyltransferase 1, mitochondrial (GPAM)
3. LPA(16:0/0:0) + cis-Vaccenoyl-CoA => Coenzyme A + PA(16:0/18:1(11Z)); enzyme: 1-acyl-sn-glycerol-3-phosphate acyltransferase epsilon (AGPAT5)
4. Cytidine triphosphate + PA(16:0/18:1(11Z)) => CDP-DG(16:0/18:1(11Z)) + Pyrophosphate; enzyme: Phosphatidate cytidylyltransferase 2 (CDS2); EC 2.7.7.41
5. CDP-DG(16:0/18:1(11Z)) + Glycerol 3-phosphate => Cytidine monophosphate + PGP(16:0/18:1(11Z)); enzyme: CDP-diacylglycerol--glycerol-3-phosphate 3-phosphatidyltransferase, mitochondrial (PGS1); EC 2.7.8.5
6. Water + PGP(16:0/18:1(11Z)) => PG(16:0/18:1(11Z)) + Phosphate; enzyme: Phosphatidylglycerophosphatase and protein-tyrosine phosphatase 1 (PTPMT1)
7. CDP-DG(20:4(5Z,8Z,11Z,14Z)/18:1(9Z)) + PG(16:0/18:1(11Z)) => Cytidine monophosphate + CL(16:0/18:1(11Z)/20:4(5Z,8Z,11Z,14Z)/18:1(9Z)); enzyme: Cardiolipin synthase (CRLS1)

Linked pathways
Glycolysis via Dihydroxyacetone phosphate

Proteins
Phosphatidate cytidylyltransferase 2 (CDS2, O95674); Cardiolipin synthase (CRLS1, Q9UJA2); CDP-diacylglycerol--glycerol-3-phosphate 3-phosphatidyltransferase, mitochondrial (PGS1, Q32NB8); Glycerol-3-phosphate acyltransferase 1, mitochondrial (GPAM, Q9HCL2); Glycerol-3-phosphate dehydrogenase [NAD(+)], cytoplasmic (GPD1, P21695); Phosphatidylglycerophosphatase and protein-tyrosine phosphatase 1 (PTPMT1, Q8WUK0); 1-acyl-sn-glycerol-3-phosphate acyltransferase epsilon (AGPAT5, Q9NUQ2)

Metabolites
CDP-DG(16:0/18:1(11Z)); CDP-DG(20:4(5Z,8Z,11Z,14Z)/18:1(9Z)); CL(16:0/18:1(11Z)/20:4(5Z,8Z,11Z,14Z)/18:1(9Z)); Coenzyme A; Cytidine monophosphate; Cytidine triphosphate; Dihydroxyacetone phosphate; Glycerol 3-phosphate; Hydrogen Ion; LPA(16:0/0:0); NAD; NADH; PA(16:0/18:1(11Z)); PG(16:0/18:1(11Z)); PGP(16:0/18:1(11Z)); Palmityl-CoA; Phosphate; Pyrophosphate; Water; cis-Vaccenoyl-CoA

Description
Cardiolipin (CL) is an important component of the inner mitochondrial membrane where it constitutes about 20% of the total lipid composition. It is essential for the optimal function of numerous enzymes that are involved in mitochondrial energy metabolism. (Wikipedia) Cardiolipin biosynthesis occurs mainly in the mitochondria, but there also exists an alternative synthesis route for CDP-diacylglycerol that takes place in the endoplasmic reticulum. This second route may supplement this pathway. All membrane-localized enzymes are coloured dark green in the image. First, dihydroxyacetone phosphate (or glycerone phosphate) from glycolysis is used by the cytosolic enzyme glycerol-3-phosphate dehydrogenase [NAD(+)] to synthesize sn-glycerol 3-phosphate. Second, the mitochondrial outer membrane enzyme glycerol-3-phosphate acyltransferase esterifies an acyl-group to the sn-1 position of sn-glycerol 3-phosphate to form 1-acyl-sn-glycerol 3-phosphate (lysophosphatidic acid or LPA). Third, the enzyme 1-acyl-sn-glycerol-3-phosphate acyltransferase converts LPA into phosphatidic acid (PA or 1,2-diacyl-sn-glycerol 3-phosphate) by esterifying an acyl-group to the sn-2 position of the glycerol backbone. PA is then transferred to the inner mitochondrial membrane to continue cardiolipin synthesis. Fourth, magnesium-dependent phosphatidate cytidylyltransferase catalyzes the conversion of PA into CDP-diacylglycerol. Fifth, CDP-diacylglycerol--glycerol-3-phosphate 3-phosphatidyltransferase synthesizes phosphatidylglycerophosphate (PGP). Sixth, phosphatidylglycerophosphatase and protein-tyrosine phosphatase dephosphorylates PGP to form phosphatidylglycerol (PG). Last, cardiolipin synthase catalyzes the synthesis of cardiolipin by transferring a phosphatidyl group from a second CDP-diacylglycerol to PG. It requires a divalent metal cation cofactor.

References
PMID 16678169, PMID 21173190, PMID 22409430, PMID 18238778, PMID 16460752, PMID 24549054, PMID 7772607, PMID 14702039, PMID 17974005